Pathway: Peptidoglycan biosynthesis - Borreliella burgdorferi N40
KEGG pathway bbn00550
Organism: Borreliella burgdorferi N40 (Prokaryotes > Bacteria > Spirochaetota > Borreliella)
Projected from a reference pathway through KEGG orthologs, so not all of it need apply to this organism.
Class: Metabolism > Glycan biosynthesis and metabolism

Reactions:
UDP-N-acetyl-alpha-D-glucosamine => UDP-N-acetyl-3-(1-carboxyvinyl)-D-glucosamine. Phosphoenolpyruvate + UDP-N-acetyl-alpha-D-glucosamine <=> UDP-N-acetyl-3-(1-carboxyvinyl)-D-glucosamine + Orthophosphate (R00660, EC 2.5.1.7). Catalysed by UDP-N-acetylglucosamine 1-carboxyvinyltransferase: murA (BbuN40_0472).
UDP-N-acetyl-3-(1-carboxyvinyl)-D-glucosamine => UDP-N-acetylmuramate. UDP-N-acetylmuramate + NAD+ <=> UDP-N-acetyl-3-(1-carboxyvinyl)-D-glucosamine + NADH + H+ (R03191, EC 1.3.1.98). Catalysed by UDP-N-acetylmuramate dehydrogenase: murB (BbuN40_0598).
UDP-N-acetylmuramate => UDP-N-acetylmuramoyl-L-alanine. ATP + UDP-N-acetylmuramate + L-Alanine <=> ADP + Orthophosphate + UDP-N-acetylmuramoyl-L-alanine (R03193, EC 6.3.2.8). Catalysed by UDP-N-acetylmuramate--alanine ligase: murC (BbuN40_0817).
UDP-N-acetylmuramoyl-L-alanine => UDP-N-acetylmuramoyl-L-alanyl-D-glutamate. ATP + UDP-N-acetylmuramoyl-L-alanine + D-Glutamate <=> ADP + Orthophosphate + UDP-N-acetylmuramoyl-L-alanyl-D-glutamate (R02783, EC 6.3.2.9). Catalysed by UDP-N-acetylmuramoylalanine--D-glutamate ligase: murD (BbuN40_0585).
UDP-N-acetylmuramoyl-L-alanyl-gamma-D-glutamyl-L-lysine + D-Alanyl-D-alanine => UDPMurNAc(oyl-L-Ala-D-gamma-Glu-L-Lys-D-Ala-D-Ala). ATP + UDP-N-acetylmuramoyl-L-alanyl-gamma-D-glutamyl-L-lysine + D-Alanyl-D-alanine <=> ADP + Orthophosphate + UDPMurNAc(oyl-L-Ala-D-gamma-Glu-L-Lys-D-Ala-D-Ala) (R04573, EC 6.3.2.10). Catalysed by UDP-N-acetylmuramoyl-tripeptide--D-alanyl-D-alanine ligase: BbuN40_0304.
UDPMurNAc(oyl-L-Ala-D-gamma-Glu-L-Lys-D-Ala-D-Ala) + di-trans,poly-cis-Undecaprenyl phosphate => MurAc(oyl-L-Ala-D-gamma-Glu-L-Lys-D-Ala-D-Ala)-diphospho-undecaprenol. UDPMurNAc(oyl-L-Ala-D-gamma-Glu-L-Lys-D-Ala-D-Ala) + di-trans,poly-cis-Undecaprenyl phosphate <=> UMP + MurAc(oyl-L-Ala-D-gamma-Glu-L-Lys-D-Ala-D-Ala)-diphospho-undecaprenol (R05629, EC 2.7.8.13). Catalysed by phospho-N-acetylmuramoyl-pentapeptide-transferase: mraY (BbuN40_0303).
MurAc(oyl-L-Ala-D-gamma-Glu-L-Lys-D-Ala-D-Ala)-diphospho-undecaprenol => Undecaprenyl-diphospho-N-acetylmuramoyl-(N-acetylglucosamine)-L-alanyl-gamma-D-glutamyl-L-lysyl-D-alanyl-D-alanine. MurAc(oyl-L-Ala-D-gamma-Glu-L-Lys-D-Ala-D-Ala)-diphospho-undecaprenol + UDP-N-acetyl-alpha-D-glucosamine <=> Undecaprenyl-diphospho-N-acetylmuramoyl-(N-acetylglucosamine)-L-alanyl-gamma-D-glutamyl-L-lysyl-D-alanyl-D-alanine + UDP (R05662, EC 2.4.1.227). Catalysed by UDP-N-acetylglucosamine--N-acetylmuramyl-(pentapeptide) pyrophosphoryl-undecaprenol N-acetylglucosamine transferase: murG (BbuN40_0767).
UDP-N-acetylmuramoyl-L-alanyl-D-glutamate => UDP-N-acetylmuramoyl-L-alanyl-gamma-D-glutamyl-meso-2,6-diaminopimelate. ATP + UDP-N-acetylmuramoyl-L-alanyl-D-glutamate + meso-2,6-Diaminoheptanedioate <=> ADP + Orthophosphate + UDP-N-acetylmuramoyl-L-alanyl-gamma-D-glutamyl-meso-2,6-diaminopimelate (R02788, EC 6.3.2.13). Catalysed by UDP-N-acetylmuramoyl-L-alanyl-D-glutamate--2,6-diaminopimelate ligase: BbuN40_0201.
UDP-N-acetylmuramoyl-L-alanyl-gamma-D-glutamyl-meso-2,6-diaminopimelate + D-Alanyl-D-alanine => UDP-N-acetylmuramoyl-L-alanyl-D-glutamyl-6-carboxy-L-lysyl-D-alanyl-D-alanine. ATP + UDP-N-acetylmuramoyl-L-alanyl-gamma-D-glutamyl-meso-2,6-diaminopimelate + D-Alanyl-D-alanine <=> ADP + Orthophosphate + UDP-N-acetylmuramoyl-L-alanyl-D-glutamyl-6-carboxy-L-lysyl-D-alanyl-D-alanine (R04617, EC 6.3.2.10). Catalysed by UDP-N-acetylmuramoyl-tripeptide--D-alanyl-D-alanine ligase: BbuN40_0304.
UDP-N-acetylmuramoyl-L-alanyl-D-glutamyl-6-carboxy-L-lysyl-D-alanyl-D-alanine + di-trans,poly-cis-Undecaprenyl phosphate => Undecaprenyl-diphospho-N-acetylmuramoyl-L-alanyl-D-glutamyl-meso-2,6-diaminopimeloyl-D-alanyl-D-alanine. UDP-N-acetylmuramoyl-L-alanyl-D-glutamyl-6-carboxy-L-lysyl-D-alanyl-D-alanine + di-trans,poly-cis-Undecaprenyl phosphate <=> UMP + Undecaprenyl-diphospho-N-acetylmuramoyl-L-alanyl-D-glutamyl-meso-2,6-diaminopimeloyl-D-alanyl-D-alanine (R05630, EC 2.7.8.13). Catalysed by phospho-N-acetylmuramoyl-pentapeptide-transferase: mraY.
Undecaprenyl-diphospho-N-acetylmuramoyl-L-alanyl-D-glutamyl-meso-2,6-diaminopimeloyl-D-alanyl-D-alanine => Undecaprenyl-diphospho-N-acetylmuramoyl-(N-acetylglucosamine)-L-alanyl-D-glutamyl-meso-2,6-diaminopimeloyl-D-alanyl-D-alanine. Undecaprenyl-diphospho-N-acetylmuramoyl-L-alanyl-D-glutamyl-meso-2,6-diaminopimeloyl-D-alanyl-D-alanine + UDP-N-acetyl-alpha-D-glucosamine <=> Undecaprenyl-diphospho-N-acetylmuramoyl-(N-acetylglucosamine)-L-alanyl-D-glutamyl-meso-2,6-diaminopimeloyl-D-alanyl-D-alanine + UDP (R05032, EC 2.4.1.227). Catalysed by UDP-N-acetylglucosamine--N-acetylmuramyl-(pentapeptide) pyrophosphoryl-undecaprenol N-acetylglucosamine transferase: murG.
UDP-N-acetyl-3-(1-carboxyvinyl)-D-glucosamine => UDP-N-acetylmuramate. UDP-N-acetylmuramate + NADP+ <=> UDP-N-acetyl-3-(1-carboxyvinyl)-D-glucosamine + NADPH + H+ (R03192, EC 1.3.1.98). Catalysed by UDP-N-acetylmuramate dehydrogenase: murB.
D-Alanine <=> D-Alanyl-D-alanine. ATP + 2 D-Alanine <=> ADP + Orthophosphate + D-Alanyl-D-alanine (R01150, EC 6.3.2.4). Catalysed by D-alanine-D-alanine ligase: BbuN40_0200.
trans,trans-Farnesyl diphosphate => di-trans,poly-cis-Undecaprenyl diphosphate. trans,trans-Farnesyl diphosphate + 8 Isopentenyl diphosphate <=> di-trans,poly-cis-Undecaprenyl diphosphate + 8 Diphosphate (R06447, EC 2.5.1.31). Catalysed by undecaprenyl diphosphate synthase: uppS (BbuN40_0120).
di-trans,poly-cis-Undecaprenyl diphosphate => di-trans,poly-cis-Undecaprenyl phosphate. di-trans,poly-cis-Undecaprenyl diphosphate + H2O <=> di-trans,poly-cis-Undecaprenyl phosphate + Orthophosphate (R05627, EC 3.6.1.27). Catalysed by undecaprenyl-diphosphatase: BbuN40_0258.

Other genes on the map:
BbuN40_0732: penicillin-binding protein [K05366; EC 2.4.99.28, 3.4.16.4]
BbuN40_0718: penicillin-binding protein [K05515; EC 3.4.16.4]
BbuN40_0136: penicillin-binding protein [K03587; EC 3.4.16.4]
BbuN40_0605: serine-type D-Ala-D-Ala carboxypeptidase [K07258; EC 3.4.16.4]
BbuN40_0582: carboxypeptidase, putative [K07260; EC 3.4.17.14]
